One subsystem of BiGGr 562_13772, a genome-scale metabolic model of Escherichia coli (genome 562.13772): 12 reactions and 20 genes.
The model file names no subsystems; reactions are grouped by the subsystem or pathway that their identifiers have in BiGG, VMH, KEGG or MetaCyc, so a group may be only a fragment of its pathway.

1. Sulfate adenyltransferase, EC 2.7.7.4
   ATP(4-) + GTP(4-) + H2O + sulfate → 5'-adenylyl sulfate(2-) + GDP(3-) + phosphate + diphosphate(3-)  (cytosol)
   Genes: CBFPGKDP_02719 and CBFPGKDP_02718

2. adenylyl-sulfate kinase, EC 2.7.1.25
   5'-adenylyl sulfate(2-) + ATP(4-) → ADP(3-) + hydron + 3'-phosphonato-5'-adenylyl sulfate(4-)  (cytosol)
   Genes: CBFPGKDP_02717

3. sulfite reductase (NADPH2), EC 1.8.1.2
   5 hydron + 3 NADPH(4-) + sulfite → 3 H2O + hydrogen sulfide + 3 NADP(3-)  (cytosol)
   Genes: CBFPGKDP_02732 and CBFPGKDP_02731

4. cysteine synthase, EC 2.5.1.47, 2.5.1.65
   O-acetyl-L-serine + hydrogen sulfide → acetate + L-cysteine zwitterion + hydron  (cytosol)
   Genes: CBFPGKDP_02400 or CBFPGKDP_02394

5. Cysteine Desulfhydrase, EC 4.4.1.1, 4.4.1.28, 4.4.1.8
   L-cysteine zwitterion + H2O → hydrogen sulfide + ammonium + pyruvate  (cytosol)
   Genes: CBFPGKDP_03151 or CBFPGKDP_03914

6. cysteine transaminase irreversible, EC 2.6.1.1, 2.6.1.3
   2-oxoglutarate(2-) + L-cysteine zwitterion → L-glutamate(1-) + 3-mercaptopyruvate  (cytosol)
   Genes: CBFPGKDP_00730

7. 3-mercaptopyruvate sulfurtransferase, EC 2.8.1.2
   hydrogen cyanide + 3-mercaptopyruvate → hydron + pyruvate + thiocyanate  (cytosol)
   Genes: CBFPGKDP_02500

8. L-cysteine sulfinic acid desulfurase, EC 4.1.1.12, 4.4.1.1
   3-sulfinato-L-alaninate(2-) + 2 hydron → L-alanine + sulfur dioxide  (cytosol)
   Genes: CBFPGKDP_02770 or CBFPGKDP_01552

9. serine O-acetyltransferase, EC 2.3.1.30
   acetyl-CoA(4-) + L-serine ⇌ O-acetyl-L-serine + coenzyme A(4-)  (cytosol)
   Genes: CBFPGKDP_03749

10. 3',5'-bisphosphate nucleotidase, EC 3.1.3.7, 3.1.3.97
   H2O + adenosine 3',5'-bismonophosphate(4-) → adenosine 5'-monophosphate(2-) + phosphate  (cytosol)
   Genes: CBFPGKDP_04444

11. alanyl aminopeptidase (cys-gly), EC 3.4.11.1, 3.4.11.2, 3.4.11.23
   L-cysteinylglycine zwitterion + H2O → L-cysteine zwitterion + glycine  (cytosol)
   Genes: CBFPGKDP_00734 or CBFPGKDP_04486 or CBFPGKDP_02502 or CBFPGKDP_00025

12. D-cysteine desulfhydrase, EC 4.4.1.15
   D-cysteine zwitterion + H2O → hydrogen sulfide + ammonium + pyruvate  (cytosol)
   Genes: CBFPGKDP_01900

Genes: CBFPGKDP_03151, CBFPGKDP_03914, CBFPGKDP_02719, CBFPGKDP_02718, CBFPGKDP_03749, CBFPGKDP_02400, CBFPGKDP_02394, CBFPGKDP_04444, CBFPGKDP_02732, CBFPGKDP_02731, CBFPGKDP_02717, CBFPGKDP_02500, CBFPGKDP_00734, CBFPGKDP_04486, CBFPGKDP_02502, CBFPGKDP_00025, CBFPGKDP_02770, CBFPGKDP_01552, CBFPGKDP_01900, CBFPGKDP_00730

Subsystem: Cysteine Metabolism